One subsystem of output_pathwaytools_sf301 (PaulineGHG/aucomana), a genome-scale metabolic model of an organism or community that the file does not name: 3 reactions and 8 genes.

1. acetolactate synthase I, valine
   H+ + 2 pyruvate => (S)-2-acetolactate + CO2  (cytosol)
   Genes: (SF0073) or (SF3790) or (SF3843) or (SF3791) or (SF0072) or (SF3844)

2. ketol-acid reductoisomerase
   (S)-2-acetolactate + NADPH + H+ => (2R)-2,3-dihydroxy-3-methylbutanoate + NADP+  (cytosol)
   Genes: SF3848

3. dihydroxyacid dehydratase
   (2R)-2,3-dihydroxy-3-methylbutanoate => H2O + 3-methyl-2-oxobutanoate  (cytosol)
   Genes: SF3846

Subsystem: pyruvate fermentation to isobutanol (engineered)